One subsystem of Clostridium_beijerinckii_ATCC_35702_SA-1_SEED_model (marcelo-nd/bacarena_DF), a genome-scale metabolic model of Clostridium beijerinckii ATCC 35702: 18 reactions and 22 genes.
The model file names no subsystems; reactions are grouped by the subsystem or pathway that their identifiers have in BiGG, VMH, KEGG or MetaCyc, so a group may be only a fragment of its pathway.

1. ATP:L-arabinose 1-phosphotransferase, EC 2.7.1.46
   ATP + L-Arabinose <=> ADP + H+ + beta-L-Arabinose 1-phosphate  (cytosol_0)
   Genes: fig|864803.3.peg.467

2. CDP-3,6-dideoxy-D-glucose 2-epimerase, EC 5.1.3.10
   CDPparatose <=> CDPtyvelose  (cytosol_0)
   Genes: fig|864803.3.peg.430

3. UDP 4 deoxy 4 formamido L arabinose undecaprenyl phosphate 4 deoxy 4 formamido L arabinosyltransferase, EC 2.4.2.-, 2.7.8.30
   H+ + Undecaprenylphosphate + UDP-L-Ara4FN <=> UDP + Undecaprenyl phosphate alpha-L-Ara4FN  (cytosol_0)
   Genes: fig|864803.3.peg.2168

4. N-Acetyl-D-glucosamine 1-phosphate 1,6-phosphomutase, EC 5.4.2.3
   N-Acetyl-D-glucosamine 6-phosphate <=> N-Acetyl-D-glucosamine1-phosphate  (cytosol_0)
   Genes: fig|864803.3.peg.3287

5. UTP:N-acetyl-alpha-D-glucosamine-1-phosphate uridylyltransferase, EC 2.7.7.23
   UTP + N-Acetyl-D-glucosamine1-phosphate <=> PPi + UDP-N-acetylglucosamine  (cytosol_0)
   Genes: (fig|864803.3.peg.86 and fig|864803.3.peg.86) or fig|864803.3.peg.5153

6. UDP-N-acetyl-D-glucosamine 2-epimerase, EC 3.2.1.183, 5.1.3.14
   H2O + UDP-N-acetylglucosamine => UDP + N-Acetyl-D-mannosamine  (cytosol_0)
   Genes: fig|864803.3.peg.430

7. phosphoenolpyruvate N acetyl D mannosamine C 1 carboxyvinyltransferase phosphate hydrolysing 2 carboxy 2 oxoethyl forming, EC 2.5.1.56, 4.1.3.19
   H2O + Phosphoenolpyruvate + N-Acetyl-D-mannosamine => Phosphate + Neu5Ac  (cytosol_0)
   Genes: fig|864803.3.peg.4495

8. UDP-N-acetyl-D-glucosamine 4-epimerase, EC 5.1.3.2, 5.1.3.7
   UDP-N-acetylglucosamine <=> UDP-N-acetyl-D-galactosamine  (cytosol_0)
   Genes: fig|864803.3.peg.3844 or fig|864803.3.peg.4949 or fig|864803.3.peg.4645

9. UDP-N-acetyl-D-glucosamine 2-epimerase, EC 5.1.3.14
   UDP-N-acetylglucosamine <=> UDP-N-acetyl-D-mannosamine  (cytosol_0)
   Genes: fig|864803.3.peg.430

10. Phosphoenolpyruvate UDP N acetyl D glucosamine 1 carboxyvinyl transferase, EC 2.5.1.7
   UDP-N-acetylglucosamine + Phosphoenolpyruvate <=> Phosphate + UDP-N-acetylglucosamine enolpyruvate  (cytosol_0)
   Genes: fig|864803.3.peg.442 or fig|864803.3.peg.5326

11. UDP-N-acetylmuramate:NADP+ oxidoreductase, EC 1.1.1.158, 1.3.1.98
   NADP + UDP-MurNAc <=> NADPH + H+ + UDP-N-acetylglucosamine enolpyruvate  (cytosol_0)
   Genes: fig|864803.3.peg.5104

12. N-Acetyl-D-glucosamine-6-phosphate amidohydrolase, EC 3.5.1.25
   H2O + N-Acetyl-D-glucosamine 6-phosphate <=> Acetate + D-Glucosamine phosphate  (cytosol_0)
   Genes: fig|864803.3.peg.4794

13. D glucosamine 6 phosphate aminohydrolase ketol isomerizing, EC 3.5.99.6
   H2O + D-Glucosamine phosphate => NH3 + D-fructose-6-phosphate  (cytosol_0)
   Genes: fig|864803.3.peg.4792

14. D-Glucosamine 1-phosphate 1,6-phosphomutase, EC 5.4.2.10
   D-Glucosamine1-phosphate <=> D-Glucosamine phosphate  (cytosol_0)
   Genes: fig|864803.3.peg.219

15. UTP:alpha-D-xylose-1-phosphate uridylyltransferase, EC 2.7.7.11
   UTP + alpha-D-Xylose 1-phosphate <=> PPi + H+ + UDP-xylose  (cytosol_0)
   Genes: fig|864803.3.peg.4929

16. UDP glucose 4 6 hydro lyase UDP 4 dehydro 6 deoxy D glucose forming, EC 4.2.1.76
   UDP-glucose <=> H2O + UDP-4-oxo-6-deoxy-D-glucose  (cytosol_0)
   Genes: fig|864803.3.peg.2297 or fig|864803.3.peg.4894 or fig|864803.3.peg.4292

17. Acetyl-CoA:D-glucosamine-1-phosphate N-acetyltransferase, EC 2.3.1.157
   Acetyl-CoA + D-Glucosamine1-phosphate => CoA + H+ + N-Acetyl-D-glucosamine1-phosphate  (cytosol_0)
   Genes: fig|864803.3.peg.86 and fig|864803.3.peg.86

18. ATP:D-galacturonate 1-phosphotransferase, EC 2.7.1.44
   ATP + D-Galacturonate <=> ADP + H+ + D-Galacturonate 1-phosphate  (cytosol_0)
   Genes: fig|864803.3.peg.4742 or fig|864803.3.peg.3001

Genes: fig|864803.3.peg.467, fig|864803.3.peg.430, fig|864803.3.peg.2168, fig|864803.3.peg.3844, fig|864803.3.peg.4949, fig|864803.3.peg.4645, fig|864803.3.peg.3287, fig|864803.3.peg.4794, fig|864803.3.peg.4929, fig|864803.3.peg.4495, fig|864803.3.peg.4792, fig|864803.3.peg.2297, fig|864803.3.peg.4894, fig|864803.3.peg.4292, fig|864803.3.peg.5104, fig|864803.3.peg.442, fig|864803.3.peg.5326, fig|864803.3.peg.86, fig|864803.3.peg.4742, fig|864803.3.peg.3001, fig|864803.3.peg.219, fig|864803.3.peg.5153

Subsystem: Amino sugar and nucleotide sugar metabolism